A KEGG organism pathway
Organism: Methanothermobacter sp. CaT2 (Prokaryotes > Archaea > Methanobacteriota > Methanothermobacter)
Projected from a reference pathway through KEGG orthologs, so not all of it need apply to this organism.

Reaction sequence 1
1. Lycopene => Dihydroisopentenyldehydrorhodopin. Dimethylallyl diphosphate + Lycopene + H2O <=> Dihydroisopentenyldehydrorhodopin + Diphosphate (R12285, EC 2.5.1.150). Catalysed by lycopene elongase/hydratase (dihydrobisanhydrobacterioruberin-forming): MTCT_1649.
2. Dihydroisopentenyldehydrorhodopin => Isopentenyldehydrorhodopin. Dihydroisopentenyldehydrorhodopin + Acceptor <=> Isopentenyldehydrorhodopin + Reduced acceptor (R12708, EC 1.3.99.37). Catalysed by 1-hydroxy-2-isopentenylcarotenoid 3,4-desaturase: MTCT_1646.
3. Isopentenyldehydrorhodopin => Dihydrobisanhydrobacterioruberin. Dimethylallyl diphosphate + Isopentenyldehydrorhodopin + H2O <=> Dihydrobisanhydrobacterioruberin + Diphosphate (R12286, EC 2.5.1.150). Catalysed by lycopene elongase/hydratase (dihydrobisanhydrobacterioruberin-forming): MTCT_1649.
4. Dihydrobisanhydrobacterioruberin => Bisanhydrobacterioruberin. Dihydrobisanhydrobacterioruberin + Acceptor <=> Bisanhydrobacterioruberin + Reduced acceptor (R12709, EC 1.3.99.37). Catalysed by 1-hydroxy-2-isopentenylcarotenoid 3,4-desaturase: MTCT_1646.
5. Bisanhydrobacterioruberin => Monoanhydrobacterioruberin. Monoanhydrobacterioruberin <=> Bisanhydrobacterioruberin + H2O (R12712, EC 4.2.1.161). Catalysed by bisanhydrobacterioruberin hydratase: MTCT_1650.
6. Monoanhydrobacterioruberin => Bacterioruberin. Bacterioruberin <=> Monoanhydrobacterioruberin + H2O (R12711, EC 4.2.1.161). Catalysed by bisanhydrobacterioruberin hydratase: MTCT_1650.

Further reactions
- Geranylgeranyl diphosphate => Prephytoene diphosphate. 2 Geranylgeranyl diphosphate <=> Diphosphate + Prephytoene diphosphate (R02065, EC 2.5.1.32). Catalysed by 15-cis-phytoene synthase: MTCT_1648.
- Prephytoene diphosphate => 15-cis-Phytoene. Prephytoene diphosphate <=> Diphosphate + 15-cis-Phytoene (R04218, EC 2.5.1.32). Catalysed by 15-cis-phytoene synthase: MTCT_1648.
- Prephytoene diphosphate => 15-cis-Phytoene. Prephytoene diphosphate <=> all-trans-Phytoene + Diphosphate (R07270, EC 2.5.1.32). Catalysed by 15-cis-phytoene synthase: MTCT_1648.

Name of this pathway: Carotenoid biosynthesis - Methanothermobacter sp. CaT2
KEGG pathway metc00906
Class: Metabolism > Metabolism of terpenoids and polyketides

Modules complete in this genome
- Bacterioruberin biosynthesis, archaea, lycopene => bacterioruberin (M01041)
